Vitamin B6 metabolism in Anaerotruncus colihominis DSM 17241
Subsystem of AGORA2 Anaerotruncus colihominis DSM 17241, a genome-scale metabolic model of Anaerotruncus colihominis DSM 17241, version 2.01. It holds 5 reactions and 6 genes.

reaction | equation | compartment | EC | gene rule | PMID
OHPBAT: O-Phospho-4-hydroxy-L-threonine:2-oxoglutarate aminotransferase | L-glutamate + 2-Oxo-3-hydroxy-4-phosphobutanoate <-> 2-Oxoglutarate + O-Phospho-4-hydroxy-L-threonine | cytosol | 2.6.1.52 | 445972.6.320.peg | -
4HTHRS: 4-Hydroxy-L-threonine synthase | H2O + O-Phospho-4-hydroxy-L-threonine -> 4-Hydroxy-L-threonine + phosphate | cytosol | 4.2.3.1 | 445972.6.peg.197 | -
PYDAMK: Pyridoxamine Kinase | ATP + Pyridoxamine -> ADP + H+ + Pyridoxamine 5-phosphate | cytosol | 2.7.1.35 | 445972.6.peg.1348 or 445972.6.peg.1468 | -
PYDXK: Pyridoxal Kinase | ATP + Pyridoxal -> ADP + H+ + Pyridoxal 5-phosphate | cytosol | 2.7.1.35 | 445972.6.1348_11.peg or 445972.6.1468_11.peg | -
PYDXNK: Pyridoxine Kinase | ATP + Pyridoxine -> ADP + H+ + Pyridoxine 5-phosphate | cytosol | 2.7.1.35 | 445972.6.peg.1348 or 445972.6.peg.1468 | -